One subsystem of AGORA2 Escherichia coli KTE9, a genome-scale metabolic model of Escherichia coli KTE9, version 2.01: 7 reactions and 15 genes.

1. GTP:alpha-D-glucose-1-phosphate guanylyltransferase
   D-Glucose 1-phosphate + GTP + H+ => GDP-glucose + Diphosphate  (cytosol)
   Genes: WCK_RS04340 or WP_001578099.1 or WCK_RS14780 or WP_001578967.1

2. CDP-3,6-dideoxy-D-glucose 2-epimerase
   CDP-3,6-dideoxy-D-glucose <=> CDP-3,6-dideoxy-D-mannose  (cytosol)
   Genes: WCK_RS22455 or WP_001577400.1

3. ADP:glucose-1-phosphate adenylyltransferase
   ADP + D-Glucose 1-phosphate + H+ <=> ADP alpha-D-glucoside(2-) + phosphate  (cytosol)
   Genes: WP_001544895.1

4. Glucose-1-Phosphate Thymidylyltransferase, EC 2.7.7.24
   dTTP + D-Glucose 1-phosphate + H+ => dTDP-glucose(2-) + Diphosphate  (cytosol)
   Genes: WCK_RS22440 or WCK_RS0122920

5. DTDPglucose 4, 6-Dehydratase, EC 4.2.1.46
   dTDP-glucose(2-) => dTDP-4-dehydro-6-deoxy-alpha-D-glucose(2-) + H2O  (cytosol)
   Genes: WP_001226615.1 or WCK_RS22445

6. ADP:D-ribose-5-phosphate adenylyltransferase
   ADP + H+ + alpha-D-Ribose 5-phosphate <=> ADPribose + phosphate  (cytosol)
   Genes: WCK_RS04310 or WP_001261187.1

7. ATP:D-ribose-5-phosphate 1-phosphotransferase
   ATP + alpha-D-Ribose 5-phosphate <=> ADP + H+ + D-Ribose 1,5-bisphosphate  (cytosol)
   Genes: WP_000068076.1 or WCK_RS13390

Subsystem: Nucleotide sugar metabolism